SRR9274611.asm1 (Gibbons-Lab/2021_microbiome_course_data): Cofactor and Prosthetic Group Biosynthesis
Organism: an organism or community that the file does not name
124 reactions and 105 genes.
The model file names no subsystems; reactions are grouped by the subsystem or pathway that their identifiers have in BiGG, VMH, KEGG or MetaCyc, so a group may be only a fragment of its pathway.

reaction | equation | compartment | EC | gene rule | PMID
4-amino-4-deoxychorismate synthase | Chorismate + L-Glutamine → 4-amino-4-deoxychorismate + L-Glutamate | cytosol | 2.6.1.85 | k141_202_141 or k141_285_72 or k141_285_73 or (k141_202_141 and k141_285_73) or (k141_25_57 and k141_285_73) or (k141_285_72 and k141_285_73) | -
4-aminobenzoate synthase | 4-amino-4-deoxychorismate → 4-Aminobenzoate + H+ + Pyruvate | cytosol | 4.1.3.38 | k141_202_141 or k141_25_57 or k141_285_73 | -
Dihydropteroate synthase | 4-Aminobenzoate + 6-hydroxymethyl-dihydropterin pyrophosphate → Dihydropteroate + Diphosphate | cytosol | 2.5.1.15 | k141_18_56 | -
Dihydrofolate synthase | ATP + Dihydropteroate + L-Glutamate → ADP + 7,8-Dihydrofolate + H+ + Phosphate | cytosol | 6.3.2.12, 6.3.2.17 | k141_176_18 | -
Dihydrofolate reductase | 7,8-Dihydrofolate + H+ + NADPH ⇌ NADP+ + 5,6,7,8-Tetrahydrofolate | cytosol | 1.5.1.3 | k141_133_25 or k141_60_90 or k141_60_91 | -
1-deoxy-D-xylulose 5-phosphate synthase | Glyceraldehyde 3-phosphate + H+ + Pyruvate → CO2 + 1-deoxy-D-xylulose 5-phosphate | cytosol | 2.2.1.7 | k141_276_125 or k141_307_112 | -
1-deoxy-D-xylulose reductoisomerase | 1-deoxy-D-xylulose 5-phosphate + H+ + NADPH → 2-C-methyl-D-erythritol 4-phosphate + NADP+ | cytosol | 1.1.1.267 | k141_60_139 | -
2-C-methyl-D-erythritol 4-phosphate cytidylyltransferase | 2-C-methyl-D-erythritol 4-phosphate + CTP + H+ → 4-(cytidine 5'-diphospho)-2-C-methyl-D-erythritol + Diphosphate | cytosol | 2.7.7.60 | k141_182_11 or k141_281_91 or k141_54_7 | -
4-(cytidine 5'-diphospho)-2-C-methyl-D-erythritol kinase | 4-(cytidine 5'-diphospho)-2-C-methyl-D-erythritol + ATP → 2-phospho-4-(cytidine 5'-diphospho)-2-C-methyl-D-erythritol + ADP + H+ | cytosol | 2.7.1.148 | k141_257_12 | -
2-C-methyl-D-erythritol 2,4-cyclodiphosphate synthase | 2-phospho-4-(cytidine 5'-diphospho)-2-C-methyl-D-erythritol → 2-C-methyl-D-erythritol 2,4-cyclodiphosphate + CMP | cytosol | 4.6.1.12 | k141_182_11 | -
2C-methyl-D-erythritol 2,4 cyclodiphosphate dehydratase | 2-C-methyl-D-erythritol 2,4-cyclodiphosphate + NADH → 1-hydroxy-2-methyl-2-(E)-butenyl 4-diphosphate + H2O + NAD+ | cytosol | - | k141_175_115 | -
1-hydroxy-2-methyl-2-(E)-butenyl 4-diphosphate reductase (dmpp) | 1-hydroxy-2-methyl-2-(E)-butenyl 4-diphosphate + H+ + NADH → Dimethylallyl diphosphate + H2O + NAD+ | cytosol | 1.17.1.2 | k141_316_111 or k141_60_77 | -
Dimethylallyltranstransferase | Dimethylallyl diphosphate + Isopentenyl diphosphate → Geranyl diphosphate + Diphosphate | cytosol | 2.5.1.1 | k141_18_445 or k141_60_80 | -
Geranyltranstransferase | Geranyl diphosphate + Isopentenyl diphosphate → Farnesyl diphosphate + Diphosphate | cytosol | 2.5.1.10 | k141_133_76 or k141_18_445 or k141_60_80 | -
Octaprenyl pyrophosphate synthase | Farnesyl diphosphate + 5 Isopentenyl diphosphate → All-trans-Octaprenyl diphosphate + 5 Diphosphate | cytosol | 2.5.1.90 | k141_18_445 | -
1,4-dihydroxy-2-naphthoate octaprenyltransferase | 1,4-Dihydroxy-2-naphthoate + H+ + All-trans-Octaprenyl diphosphate → 2-Demethylmenaquinol 8 + CO2 + Diphosphate | cytosol | 2.5.1.74 | k141_60_126 | -
S-adenosylmethione:2-demthylmenaquinole methyltransferase (menaquinone 8) | 2-Demethylmenaquinol 8 + S-Adenosyl-L-methionine → S-Adenosyl-L-homocysteine + H+ + Menaquinol 8 | cytosol | 2.1.1.163 | k141_316_240 | -
Undecaprenyl diphosphate synthase | Farnesyl diphosphate + 8 Isopentenyl diphosphate + H+ → 8 Diphosphate + Undecaprenyl diphosphate | cytosol | 2.5.1.31 | k141_133_76 or (k141_133_76 and k141_18_445) | -
1-hydroxy-2-methyl-2-(E)-butenyl 4-diphosphate reductase (ipdp) | 1-hydroxy-2-methyl-2-(E)-butenyl 4-diphosphate + H+ + NADH → H2O + Isopentenyl diphosphate + NAD+ | cytosol | 1.17.1.2 | k141_316_111 | -
Pyridoxine 5'-phosphate synthase | 1-deoxy-D-xylulose 5-phosphate + NAD+ + O-Phospho-4-hydroxy-L-threonine → CO2 + 2 H2O + H+ + NADH + Pyridoxine 5'-phosphate + Phosphate | cytosol | - | k141_316_82 or (k141_316_82 and k141_54_2) | -
Pyridoxine 5'-phosphate oxidase | O2 + Pyridoxine 5'-phosphate → Hydrogen peroxide + Pyridoxal 5'-phosphate | cytosol | 1.4.3.5 | k141_66_4 | -
D-alanine transaminase | D-Alanine + Pyridoxal 5'-phosphate → Pyridoxamine 5'-phosphate + Pyruvate | cytosol | - | k141_202_63 | -
Hypothetical enyme | H2O + Pyridoxamine 5'-phosphate → Phosphate + Pyridoxamine | cytosol | 3.1.3.74 | - | -
Pyridoxamine kinase | ATP + Pyridoxamine → ADP + H+ + Pyridoxamine 5'-phosphate | cytosol | 2.7.1.35 | k141_263_11 | -
Pyridoxamine 5'-phosphate oxidase | H2O + O2 + Pyridoxamine 5'-phosphate → Hydrogen peroxide + Ammonium + Pyridoxal 5'-phosphate | cytosol | 1.4.3.5 | k141_66_4 | -
Alanine transaminase | L-Alanine + Pyridoxal 5'-phosphate → Pyridoxamine 5'-phosphate + Pyruvate | cytosol | - | k141_202_63 | -
Pyridoxal 5-phosphate phosphatase | H2O + Pyridoxal 5'-phosphate → Phosphate + Pyridoxal | cytosol | 3.1.3.74 | k141_25_56 | -
Pyridoxine 5-phosphate phosphatase | H2O + Pyridoxine 5'-phosphate → Phosphate + Pyridoxine | cytosol | 3.1.3.74 | k141_25_56 | -
Pyridoxine kinase | ATP + Pyridoxine → ADP + H+ + Pyridoxine 5'-phosphate | cytosol | 2.7.1.35 | k141_263_11 | -
Thiazole phosphate synthesis | ATP + L-Cysteine + 1-deoxy-D-xylulose 5-phosphate + L-Tyrosine → 4-Hydroxy-benzyl alcohol + 4-Methyl-5-(2-phosphoethyl)-thiazole + L-Alanine + AMP + CO2 + H2O + H+ + Diphosphate | cytosol | - | k141_18_297 or k141_257_121 or k141_257_124 or k141_260_27 or (k141_18_297 and k141_257_121) or (k141_18_297 and k141_257_124) or (k141_257_121 and k141_257_122 and k141_257_124) or (k141_257_121 and k141_257_122 and k141_257_124 and k141_257_126) | -
Thiamine-phosphate diphosphorylase | 2-Methyl-4-amino-5-hydroxymethylpyrimidine diphosphate + 4-Methyl-5-(2-phosphoethyl)-thiazole + H+ → Diphosphate + Thiamin monophosphate | cytosol | 2.5.1.3 | k141_202_164 or k141_257_125 | -
Thiamine-phosphate kinase | ATP + Thiamin monophosphate → ADP + Thiamine diphosphate | cytosol | 2.7.4.16 | k141_116_12 | -
2-oxoglutarate decarboxylase | 2-Oxoglutarate + H+ + Thiamine diphosphate → CO2 + Succinate semialdehyde-thiamin diphosphate anion | cytosol | 4.1.1.71 | k141_25_58 | -
2-succinyl-6-hydroxy-2,4-cyclohexadiene 1-carboxylate synthase | Isochorismate + Succinate semialdehyde-thiamin diphosphate anion → 2-Succinyl-6-hydroxy-2,4-cyclohexadiene-1-carboxylate + Pyruvate + Thiamine diphosphate | cytosol | - | k141_25_58 | -
O-succinylbenzoate-CoA synthase | 2-Succinyl-6-hydroxy-2,4-cyclohexadiene-1-carboxylate → H2O + O-Succinylbenzoate | cytosol | 4.2.1.113 | - | -
O-succinylbenzoate-CoA ligase | ATP + CoA + O-Succinylbenzoate → AMP + Diphosphate + O-Succinylbenzoyl-CoA | cytosol | 6.2.1.26 | k141_75_16 | -
1,4-dihydroxy-2-napthoyl-CoA synthase | H+ + O-Succinylbenzoyl-CoA → 1,4-dihydroxy-2-napthoyl-CoA + H2O | cytosol | - | k141_25_59 | -
1,4-dihydroxy-2-napthoyl-CoA thioesterase | 1,4-dihydroxy-2-napthoyl-CoA + H2O → CoA + 1,4-Dihydroxy-2-naphthoate + H+ | cytosol | - | k141_25_56 | -
Naphthoate synthase | O-Succinylbenzoyl-CoA → CoA + 1,4-Dihydroxy-2-naphthoate | cytosol | 4.1.3.36 | k141_25_59 | -
Thiamin pyrophosphatase | H2O + Thiamine diphosphate → H+ + Phosphate + Thiamin monophosphate | cytosol | 3.6.1.-, 3.6.1.15 | k141_58_18 | -
8-amino-7-oxononanoate synthase | L-Alanine + H+ + Pimeloyl-CoA ⇌ 8-Amino-7-oxononanoate + CO2 + CoA | cytosol | 2.3.1.47 | k141_276_171 or k141_276_82 or k141_64_123 or k141_65_30 | -
Adenosylmethionine-8-amino-7-oxononanoate transaminase | 8-Amino-7-oxononanoate + S-Adenosyl-L-methionine ⇌ S-Adenosyl-4-methylthio-2-oxobutanoate + 7,8-Diaminononanoate | cytosol | 2.6.1.62 | k141_276_83 | -
Dethiobiotin synthase | ATP + CO2 + 7,8-Diaminononanoate → ADP + Dethiobiotin + 3 H+ + Phosphate | cytosol | 6.3.3.3 | k141_276_79 | -
Biotin synthase (ala-L producing) | L-Cysteine + Dethiobiotin ⇌ L-Alanine + Biotin + 2 H+ | cytosol | - | k141_276_83 | -
Biotin synthase | Dethiobiotin + 2 Sulfur ⇌ Biotin + Hydrogen sulfide | cytosol | 2.8.1.6 | k141_260_28 or k141_276_83 | -
Biotin synthase | S-Adenosyl-L-methionine + Dethiobiotin + Sulfur → Biotin + 5'-Deoxyadenosine + H+ + L-Methionine | cytosol | 2.8.1.6 | k141_276_83 | -
5'-deoxyadenosine nuclosidase | 5'-Deoxyadenosine + H2O → 5'-deoxyribose + Adenine | cytosol | - | - | -
DTBTST | 2 S-Adenosyl-L-methionine + Dethiobiotin + Sulfur → Biotin + 2 5'-Deoxyadenosine + 2 L-Methionine | cytosol | - | k141_276_83 | -
Glutamyl-tRNA synthetase | ATP + L-Glutamate + TRNA (Glu) → AMP + L-Glutamyl-tRNA(Glu) + Diphosphate | cytosol | 6.1.1.17, 6.1.1.24 | k141_176_28 or k141_324_22 | -
Glutamyl-tRNA reductase | L-Glutamyl-tRNA(Glu) + H+ + NADPH → L-Glutamate 1-semialdehyde + NADP+ + TRNA (Glu) | cytosol | 1.2.1.70 | - | -
Glutamate-1-semialdehyde aminotransferase | L-Glutamate 1-semialdehyde ⇌ 5-Amino-4-oxopentanoate | cytosol | 5.4.3.8 | - | -
Porphobilinogen synthase | 2 5-Amino-4-oxopentanoate → 2 H2O + H+ + Porphobilinogen | cytosol | 4.2.1.24 | - | -
O-Phospho-4-hydroxy-L-threonine:2-oxoglutarate aminotransferase | L-Glutamate + 2-Oxo-3-hydroxy-4-phosphobutanoate ⇌ 2-Oxoglutarate + O-Phospho-4-hydroxy-L-threonine | cytosol | 2.6.1.52 | k141_101_163 | -
2-succinyl-5-enolpyruvyl-6-hydroxy-3-cyclohexene-1-carboxylate synthase | 2-Oxoglutarate + H+ + Isochorismate → 2-succinyl-5-enolpyruvyl-6-hydroxy-3-cyclohexene-1-carboxylate + CO2 | cytosol | 2.2.1.9 | k141_25_58 | -
2-succinyl-6-hydroxy-2,4-cyclohexadiene 1-carboxylate synthase | 2-succinyl-5-enolpyruvyl-6-hydroxy-3-cyclohexene-1-carboxylate → 2-Succinyl-6-hydroxy-2,4-cyclohexadiene-1-carboxylate + Pyruvate | cytosol | 4.2.99.20 | k141_25_58 | -
4-Hydroxy-L-threonine synthase | H2O + O-Phospho-4-hydroxy-L-threonine → 4-Hydroxy-L-threonine + Phosphate | cytosol | 4.2.3.1 | k141_38_26 | -
4-Hydroxy-L-threonine kinase | 4-Hydroxy-L-threonine + ATP → ADP + H+ + O-Phospho-4-hydroxy-L-threonine | cytosol | 2.7.1 | - | -
4-amino-2-methyl-5-phosphomethylpyrimidine synthetase | 5-amino-1-(5-phospho-D-ribosyl)imidazole + H2O + NAD+ → 4-Amino-2-methyl-5-phosphomethylpyrimidine + 2 Formate + 3 H+ + NADH | cytosol | - | k141_257_123 | -
Phosphomethylpyrimidine kinase | 4-Amino-2-methyl-5-phosphomethylpyrimidine + ATP → 2-Methyl-4-amino-5-hydroxymethylpyrimidine diphosphate + ADP | cytosol | 2.7.4.7 | k141_202_164 or k141_263_11 | -
Aspartate 1-decarboxylase | L-Aspartate + H+ → Beta-Alanine + CO2 | cytosol | 4.1.1.11, 4.1.1.15 | k141_175_171 or k141_316_146 | -
Pantothenate synthase | Beta-Alanine + ATP + (R)-Pantoate → AMP + H+ + (R)-Pantothenate + Diphosphate | cytosol | 6.3.2.1 | k141_316_147 | -
Pantothenate kinase | ATP + (R)-Pantothenate → D-4'-Phosphopantothenate + ADP + H+ | cytosol | 2.7.1.33 | - | -
Phosphopantothenate-cysteine ligase | D-4'-Phosphopantothenate + CTP + L-Cysteine → N-((R)-4-Phosphopantothenoyl)-L-cysteine + CMP + H+ + Diphosphate | cytosol | 6.3.2.5 | k141_276_180 | -
Phosphopantothenoylcysteine decarboxylase | N-((R)-4-Phosphopantothenoyl)-L-cysteine + H+ → CO2 + Pantetheine 4'-phosphate | cytosol | 4.1.1.36 | k141_276_180 | -
Pantetheine-phosphate adenylyltransferase | ATP + H+ + Pantetheine 4'-phosphate → Dephospho-CoA + Diphosphate | cytosol | 2.7.7.3 | k141_280_19 or k141_44_21 | -
Dephospho-CoA kinase | ATP + Dephospho-CoA → ADP + CoA + H+ | cytosol | 2.7.1.24 | k141_64_41 | -
L-aspartate oxidase | L-Aspartate + Ubiquinone-8 → H+ + Iminoaspartate + Ubiquinol-8 | cytosol | - | k141_58_48 | -
Quinolinate synthase | Dihydroxyacetone phosphate + Iminoaspartate → 2 H2O + Phosphate + Quinolinate | cytosol | 2.5.1.72 | k141_58_35 | -
Nicotinate-nucleotide diphosphorylase (carboxylating) | 2 H+ + 5-Phospho-alpha-D-ribose 1-diphosphate + Quinolinate → CO2 + Nicotinate D-ribonucleotide + Diphosphate | cytosol | 2.4.2.19 | k141_66_20 | -
L-aspartate oxidase | L-Aspartate + Menaquinone 8 → H+ + Iminoaspartate + Menaquinol 8 | cytosol | - | k141_58_48 | -
L-aspartate oxidase | L-Aspartate + Fumarate → H+ + Iminoaspartate + Succinate | cytosol | 1.5.99 | k141_58_48 | -
L-aspartate oxidase | L-Aspartate + O2 → Hydrogen peroxide + H+ + Iminoaspartate | cytosol | 1.4.3.16 | k141_58_48 | -
6-carboxyhexanoate-CoA ligase | ATP + CoA + Pimelate → AMP + Pimeloyl-CoA + Diphosphate | cytosol | 6.2.1.14 | - | -
3,4-Dihydroxy-2-butanone-4-phosphate synthase | D-Ribulose 5-phosphate → 3,4-dihydroxy-2-butanone 4-phosphate + Formate | cytosol | 4.1.99.12 | k141_38_10 | -
Riboflavin synthase | 4-(1-D-Ribitylamino)-5-aminouracil + 3,4-dihydroxy-2-butanone 4-phosphate → 6,7-Dimethyl-8-(1-D-ribityl)lumazine + 2 H2O + Phosphate | cytosol | 2.5.1.78, 2.5.1.9 | k141_176_43 or k141_316_200 or (k141_176_43 and k141_316_200) | -
Riboflavin synthase | 2 6,7-Dimethyl-8-(1-D-ribityl)lumazine → 4-(1-D-Ribitylamino)-5-aminouracil + Riboflavin C17H20N4O6 | cytosol | 2.5.1.9 | k141_176_43 or k141_316_200 or (k141_176_43 and k141_316_200) | -
Riboflavin kinase | ATP + Riboflavin C17H20N4O6 → ADP + FMN C17H19N4O9P + H+ | cytosol | 2.7.1.26 | k141_175_144 | -
FMN adenylyltransferase | ATP + FMN C17H19N4O9P + H+ → FAD + Diphosphate | cytosol | 2.7.7.2 | k141_175_144 | -
FMN reductase | FMN C17H19N4O9P + H+ + NADPH → Reduced FMN + NADP+ | cytosol | 1.5.1.-, 1.5.1.38, 1.5.1.39 | k141_276_116 or k141_285_88 | -
2 3 dihydroxybenzoylserine hydrolase | 2,3-dihydroxybenzoylserine + H2O → 2,3-Dihydroxybenzoate + L-Serine | cytosol | - | - | -
2,3-dihydro-2,3-dihydroxybenzoate dehydrogenase | 2,3-Dihydro-2,3-dihydroxybenzoate + NAD+ ⇌ 2,3-Dihydroxybenzoate + H+ + NADH | cytosol | 1.3.1.28 | k141_133_25 | -
1-Deoxy-D-xylulose kinase | ATP + 1-deoxy-D-xylulose → ADP + 1-deoxy-D-xylulose 5-phosphate + H+ | cytosol | 2.7.1 | k141_202_166 or k141_316_20 | -
Erythrose 4-phosphate dehydrogenase | D-Erythrose 4-phosphate + H2O + NAD+ ⇌ 4-Phospho-D-erythronate + 2 H+ + NADH | cytosol | 1.2.1.72 | k141_316_190 | -
Erythronate 4-phosphate (4per) dehydrogenase | 4-Phospho-D-erythronate + NAD+ ⇌ H+ + NADH + 2-Oxo-3-hydroxy-4-phosphobutanoate | cytosol | 1.1.1.290 | k141_18_345 or k141_66_6 | -
GDP diphosphokinase | ATP + GDP → AMP + H+ + Guanosine 3',5'-bis(diphosphate) | cytosol | 2.7.6.5 | k141_202_26 or k141_59_26 | -
Guanosine-3',5'-bis(diphosphate) 3'-diphosphatase | H2O + Guanosine 3',5'-bis(diphosphate) → GDP + Diphosphate | cytosol | 3.1.7.2 | k141_316_106 or k141_59_26 | -
Glutathione oxidoreductase | Oxidized glutathione + H+ + NADPH ⇌ 2 Reduced glutathione + NADP+ | cytosol | 1.8.1.7 | k141_175_7 or k141_66_39 | -
Glutathione hydralase (periplasmic) | Reduced glutathione + H2O → Cys Gly + L-Glutamate | periplasm | 3.4.19.13 | - | -
GTP cyclohydrolase I | GTP + H2O → 2-Amino-4-hydroxy-6-(erythro-1,2,3-trihydroxypropyl)dihydropteridine triphosphate + Formate + H+ | cytosol | 3.5.4.16 | k141_54_15 | -
Dihydroneopterin triphosphate pyrophosphatase | 2-Amino-4-hydroxy-6-(erythro-1,2,3-trihydroxypropyl)dihydropteridine triphosphate + H2O → Dihydroneopterin monophosphate + H+ + Diphosphate | cytosol | 3.6.1.67 | k141_101_147 or k141_260_15 or k141_75_50 | -
Dihydroneopterin monophosphate dephosphorylase | Dihydroneopterin monophosphate + H2O → Dihydroneopterin + Phosphate | cytosol | 3.6.1.- | k141_101_147 or k141_260_15 | -
Dihydroneopterin aldolase reversible | Dihydroneopterin ⇌ 6-hydroxymethyl dihydropterin + Glycolaldehyde | cytosol | 4.1.2.25 | k141_221_3 | -
6-hydroxymethyl-dihydropterin pyrophosphokinase | 6-hydroxymethyl dihydropterin + ATP → 6-hydroxymethyl-dihydropterin pyrophosphate + AMP + H+ | cytosol | 2.7.6.3 | k141_18_492 or k141_18_56 | -
GTP cyclohydrolase II (25drapp) | GTP + 3 H2O → 2,5-Diamino-6-(ribosylamino)-4-(3H)-pyrimidinone 5'-phosphate + Formate + 2 H+ + Diphosphate | cytosol | 3.5.4.25 | k141_38_10 | -
Diaminohydroxyphosphoribosylaminopryrimidine deaminase (25drapp) | 2,5-Diamino-6-(ribosylamino)-4-(3H)-pyrimidinone 5'-phosphate + H2O + H+ → 5-Amino-6-(5'-phosphoribosylamino)uracil + Ammonium | cytosol | 3.5.4.26 | k141_133_74 | -
5-amino-6-(5-phosphoribosylamino)uracil reductase | 5-Amino-6-(5'-phosphoribosylamino)uracil + H+ + NADPH → 5-Amino-6-(5'-phosphoribitylamino)uracil + NADP+ | cytosol | 1.1.1.193 | k141_133_74 | -
Pyrimidine phosphatase | 5-Amino-6-(5'-phosphoribitylamino)uracil + H2O → 4-(1-D-Ribitylamino)-5-aminouracil + Phosphate | cytosol | 3.1.3.-, 3.1.3.104 | k141_307_79 or (k141_176_43 and k141_316_200) | -
GTP diphosphokinase | ATP + GTP → AMP + Guanosine 3'-diphosphate 5'-triphosphate + H+ | cytosol | 2.7.6.5 | k141_202_26 or k141_59_26 | -
Guanosine 3'-diphosphate 5'-triphosphate 3'-diphosphatase | Guanosine 3'-diphosphate 5'-triphosphate + H2O → GTP + Diphosphate | cytosol | 3.1.7.2 | k141_316_106 or k141_59_26 | -
Hydroxyethylthiazole kinase | 4-Methyl-5-(2-hydroxyethyl)-thiazole + ATP → 4-Methyl-5-(2-phosphoethyl)-thiazole + ADP + H+ | cytosol | 2.7.1.50 | k141_257_125 or k141_260_27 | -
Hydroxymethylpyrimidine kinase (ATP) | 4-Amino-5-hydroxymethyl-2-methylpyrimidine + ATP → 4-Amino-2-methyl-5-phosphomethylpyrimidine + ADP + H+ | cytosol | 2.7.1.49 | k141_202_164 | -
Isochorismate synthase | Chorismate ⇌ Isochorismate | cytosol | 5.4.4.2 | k141_202_141 or k141_25_57 or k141_25_58 | -
Isochorismatase | H2O + Isochorismate → 2,3-Dihydro-2,3-dihydroxybenzoate + Pyruvate | cytosol | 3.3.2.1 | - | -
Lipoate-ATP adenylate transferase | ATP + Lipoate + H+ → Lipoyl-AMP + Diphosphate | cytosol | 2.7.7.63, 6.3.1.20 | k141_114_65 | -
Lipoyl-adenylate protein ligase | Lipoyl-AMP → AMP + Lipoate (protein bound) | cytosol | - | k141_114_65 | -
3-methyl-2-oxobutanoate hydroxymethyltransferase | 3-Methyl-2-oxobutanoate + H2O + 5,10-Methylenetetrahydrofolate → 2-Dehydropantoate + 5,6,7,8-Tetrahydrofolate | cytosol | 2.1.2.11 | k141_202_24 | -
2-dehydropantoate 2-reductase | 2-Dehydropantoate + H+ + NADPH → NADP+ + (R)-Pantoate | cytosol | 1.1.1.169 | k141_60_63 | -
NAD diphosphatase | H2O + NAD+ → AMP + 2 H+ + NMN | cytosol | 3.6.1.22, 3.6.1.9 | k141_280_30 or k141_65_56 or k141_66_37 | -
Nicotinamide-nucleotide adenylyltransferase | ATP + H+ + NMN → NAD+ + Diphosphate | cytosol | 2.7.7.1, 2.7.7.18 | k141_60_130 | -
Nicotinamide-nucleotide amidase | H2O + NMN → Ammonium + Nicotinate D-ribonucleotide | cytosol | 3.5.1.42 | k141_65_81 | -
NAD kinase | ATP + NAD+ → ADP + H+ + NADP+ | cytosol | 2.7.1.23 | k141_54_1 | -
NAD synthase (nh3) | ATP + Deamino-NAD+ + Ammonium → AMP + H+ + NAD+ + Diphosphate | cytosol | 6.3.1.5, 6.3.5.1 | k141_25_183 | -
Nicotinamidase | H2O + Nicotinamide → Nicotinate + Ammonium | cytosol | 3.5.1.19 | k141_108_15 | -
Nicotinic acid mononucleotide pyrophosphorylase | ATP + H2O + Nicotinate + 5-Phospho-alpha-D-ribose 1-diphosphate → ADP + Nicotinate D-ribonucleotide + Phosphate + Diphosphate | cytosol | 6.3.4.21 | k141_148_25 | -
Tyrosine lyase | S-Adenosyl-L-methionine + NADPH + L-Tyrosine → P-Cresol + 5'-Deoxyadenosine + Dehydroglycine + H+ + L-Methionine + NADP+ | cytosol | 4.1.99.19 | k141_257_124 | -
Uroporphyrinogen-III synthase | Hydroxymethylbilane → H2O + Uroporphyrinogen III | cytosol | 4.2.1.75 | - | -
Uroporphyrinogen methyltransferase | 2 S-Adenosyl-L-methionine + Uroporphyrinogen III → 2 S-Adenosyl-L-homocysteine + Dihydrosirohydrochlorin + H+ | cytosol | 2.1.1.107 | k141_100_61 | -
Sirohydrochlorin dehydrogenase (NAD) | Dihydrosirohydrochlorin + NAD+ → H+ + NADH + Sirohydrochlorin | cytosol | 1.3.1.76 | k141_100_61 | -
Sirohydrochlorin ferrochelatase | Fe2+ + Sirohydrochlorin → 3 H+ + Siroheme | cytosol | 4.99.1.4 | k141_100_61 | -
Uroporphyrinogen decarboxylase (uroporphyrinogen III) | 4 H+ + Uroporphyrinogen III → 4 CO2 + Coproporphyrinogen III | cytosol | 4.1.1.37 | - | -
Coproporphyrinogen oxidase (O2 required) | Coproporphyrinogen III + 2 H+ + O2 → 2 CO2 + 2 H2O + Protoporphyrinogen IX | cytosol | 1.3.3.3 | k141_205_31 | -
Protoporphyrinogen oxidase (aerobic) | 1.5 O2 + Protoporphyrinogen IX → 3 H2O + Protoporphyrin | cytosol | 1.3.3.4 | k141_133_73 | -
Ferrochelatase | Fe2+ + Protoporphyrin → 2 H+ + Protoheme | cytosol | 4.99.1.1 | k141_261_11 | -
Oxygen Independent coproporphyrinogen-III oxidase | 2 S-Adenosyl-L-methionine + Coproporphyrinogen III → 2 CO2 + 2 5'-Deoxyadenosine + 2 L-Methionine + Protoporphyrinogen IX | cytosol | 1.3.98.3, 1.3.99.22 | k141_205_31 | -

Genes: k141_38_26, k141_202_141, k141_25_57, k141_285_73, k141_285_72, k141_202_63, k141_276_83, k141_316_240, k141_257_123, k141_276_171, k141_276_82, k141_64_123, k141_65_30, k141_133_74, k141_175_171, k141_316_146, k141_58_48, k141_260_28, k141_257_12, k141_205_31, k141_38_10, k141_276_79, k141_133_25, k141_60_90, k141_60_91, k141_176_18, k141_60_126, k141_25_59, k141_25_56, k141_221_3, k141_18_56, k141_18_445, k141_60_80, k141_316_111, k141_60_77, k141_101_147, k141_260_15, k141_75_50, k141_64_41, k141_60_63, k141_60_139, k141_276_125, k141_307_112, k141_202_166, k141_316_20, k141_316_190, k141_261_11, k141_175_144, k141_276_116, k141_285_88, k141_202_26, k141_59_26, k141_316_106, k141_176_28, k141_324_22, k141_133_76, k141_175_7, k141_66_39, k141_54_15, k141_257_125, k141_260_27, k141_202_164, k141_18_492, k141_25_58, k141_114_65, k141_175_115, k141_182_11, k141_281_91, k141_54_7, k141_202_24, k141_280_30, k141_65_56, k141_66_37, k141_54_1, k141_25_183, k141_148_25, k141_60_130, k141_65_81, k141_108_15, k141_66_20, k141_101_163, k141_316_147, k141_66_4, k141_316_82, k141_54_2, k141_18_345, k141_66_6, k141_307_79, k141_176_43, k141_316_200, k141_263_11, k141_276_180, k141_133_73, k141_280_19, k141_44_21, k141_58_35, k141_100_61, k141_75_16, k141_58_18, k141_18_297, k141_257_121, k141_257_124, k141_257_122, k141_257_126, k141_116_12